Metabolic pathways - Bradyrhizobium barranii subsp. barranii (part 7 of 10)
KEGG pathway bban01100
Organism: Bradyrhizobium barranii subsp. barranii (Prokaryotes > Bacteria > Alphaproteobacteria > Bradyrhizobium)
Projected from a reference pathway through KEGG orthologs, so not all of it need apply to this organism.

## Further reactions
Thiosulfate <=> Sulfate. Thiosulfate + 5 H2O + 8 Ferricytochrome c <=> 2 Sulfate + 8 Ferrocytochrome c + 10 H+ (R10151). Catalysed by L-cysteine S-thiosulfotransferase: soxA (J4G43_015730), soxA (J4G43_051020); L-cysteine S-thiosulfotransferase: soxX (J4G43_015745), soxX (J4G43_051005); S-sulfosulfanyl-L-cysteine sulfohydrolase: soxB (J4G43_051030); sulfane dehydrogenase subunit SoxC: soxC (J4G43_036640), soxC (J4G43_042470); sulfur-oxidizing protein SoxY: J4G43_015740, J4G43_037035, soxY (J4G43_051010); sulfur-oxidizing protein SoxZ: soxZ (J4G43_015735), soxZ (J4G43_051015); S-disulfanyl-L-cysteine oxidoreductase SoxD: J4G43_036635, J4G43_042475.
Hydrogen sulfide <=> Sulfur. Hydrogen sulfide + 2 Ferricytochrome c <=> Sulfur + 2 Ferrocytochrome c + 2 H+ (R09499, EC 1.8.2.3). Catalysed by sulfide dehydrogenase [flavocytochrome c] flavoprotein chain: J4G43_015750.
2-Oxoadipate <=> Glutaryl-CoA. 2-Oxoadipate + CoA + NAD+ <=> Glutaryl-CoA + CO2 + NADH + H+ (R01933, EC 1.2.1.-). Catalysed by dihydrolipoyl dehydrogenase: lpdA; 2-oxoglutarate dehydrogenase E2 component (dihydrolipoamide succinyltransferase): odhB.
3-Dehydroshikimate <=> 3,4-Dihydroxybenzoate. 3-Dehydroshikimate <=> 3,4-Dihydroxybenzoate + H2O (R01627, EC 4.2.1.118). Catalysed by 3-dehydroshikimate dehydratase: J4G43_050815.
6-Deoxy-6-sulfo-D-fructose <=> 6-Deoxy-6-sulfo-D-fructose 1-phosphate. ATP + 6-Deoxy-6-sulfo-D-fructose <=> ADP + 6-Deoxy-6-sulfo-D-fructose 1-phosphate (R10970, EC 2.7.1.184). Catalysed by sulfofructose kinase: J4G43_004210, J4G43_011765.
Malonyl-[acyl-carrier protein] + Hexadecanoyl-[acp] <=> 3-Oxostearoyl-[acp]. Hexadecanoyl-[acp] + Malonyl-[acyl-carrier protein] <=> 3-Oxostearoyl-[acp] + Acyl-carrier protein + CO2 (R07762, EC 2.3.1.179, 2.3.1.41). Catalysed by 3-oxoacyl-[acyl-carrier-protein] synthase I: fabB; 3-oxoacyl-[acyl-carrier-protein] synthase II: J4G43_020995, J4G43_021000, fabF.
3-Oxostearoyl-[acp] <=> (3R)-3-Hydroxyoctadecanoyl-[acyl-carrier protein]. 3-Oxostearoyl-[acp] + NADPH + H+ <=> (3R)-3-Hydroxyoctadecanoyl-[acyl-carrier protein] + NADP+ (R07763, EC 1.1.1.100). Catalysed by 3-oxoacyl-[acyl-carrier protein] reductase: J4G43_004705, J4G43_007305, J4G43_011960, J4G43_015865, J4G43_017240, fabG, J4G43_033815, J4G43_038810, J4G43_044550, J4G43_046340, J4G43_046345, J4G43_047900, J4G43_047955, J4G43_048950, J4G43_050035.
(3R)-3-Hydroxyoctadecanoyl-[acyl-carrier protein] <=> (2E)-Octadecenoyl-[acp]. (3R)-3-Hydroxyoctadecanoyl-[acyl-carrier protein] <=> (2E)-Octadecenoyl-[acp] + H2O (R07764, EC 2.3.1.-, 4.2.1.-). Catalysed by 3-hydroxyacyl-[acyl-carrier-protein] dehydratase: J4G43_021005, fabZ.
(2E)-Octadecenoyl-[acp] <=> Octadecanoyl-[acyl-carrier protein]. (2E)-Octadecenoyl-[acp] + NADH + H+ <=> Octadecanoyl-[acyl-carrier protein] + NAD+ (R07765, EC 1.3.1.9). Catalysed by enoyl-[acyl-carrier protein] reductase I: fabI.
Retinol <=> Retinal. Retinol + NAD+ <=> Retinal + NADH + H+ (R02124, EC 1.1.1.1). Catalysed by alcohol dehydrogenase: J4G43_002855, J4G43_040450; S-(hydroxymethyl)glutathione dehydrogenase / alcohol dehydrogenase: J4G43_037140, J4G43_048015; alcohol dehydrogenase, propanol-preferring: J4G43_005770, J4G43_016035, J4G43_023285.
CoA <=> Acyl-carrier protein. CoA + Apo-[acyl-carrier protein] <=> Adenosine 3',5'-bisphosphate + Acyl-carrier protein (R01625, EC 2.7.8.7, 2.7.8.-). Catalysed by holo-[acyl-carrier protein] synthase: acpS (J4G43_030630); 4'-phosphopantetheinyl transferase: J4G43_011690.
Pantetheine 4'-phosphate <=> Dephospho-CoA. Dephospho-CoA + H2O <=> Pantetheine 4'-phosphate + AMP (R03036, EC 3.6.1.9). Catalysed by nucleoside triphosphate diphosphatase: mazG (J4G43_026520).
Acetyl-CoA <=> Malonyl-CoA. Malonyl-CoA <=> Acetyl-CoA + CO2 (R00233, EC 4.1.1.9). Catalysed by malonyl-CoA decarboxylase: J4G43_041430.
Butanoyl-CoA <=> Acetoacetyl-CoA. Butanoyl-CoA + Acetoacetate <=> Butanoic acid + Acetoacetyl-CoA (R01365, EC 2.8.3.9). Catalysed by acetate CoA/acetoacetate CoA-transferase alpha subunit: J4G43_027250; acetate CoA/acetoacetate CoA-transferase beta subunit: J4G43_027255.
Acetoacetyl-CoA <=> Acetoacetate. Succinyl-CoA + Acetoacetate <=> Succinate + Acetoacetyl-CoA (R00410, EC 2.8.3.5). Catalysed by 3-oxoacid CoA-transferase subunit A: J4G43_009935; 3-oxoacid CoA-transferase subunit B: J4G43_009940.
Acetoacetyl-CoA <=> Acetoacetate. ATP + Acetoacetate + CoA <=> AMP + Diphosphate + Acetoacetyl-CoA (R01357, EC 6.2.1.16). Catalysed by acetoacetyl-CoA synthetase: J4G43_028210.
Acetoacetyl-CoA <=> Acetoacetate. Acetoacetyl-CoA + Acetate <=> Acetoacetate + Acetyl-CoA (R01359, EC 2.8.3.8). Catalysed by acetate CoA/acetoacetate CoA-transferase alpha subunit: J4G43_027250; acetate CoA/acetoacetate CoA-transferase beta subunit: J4G43_027255.
Acetoacetyl-CoA <=> (S)-3-Hydroxybutanoyl-CoA. (S)-3-Hydroxybutanoyl-CoA + NADP+ <=> Acetoacetyl-CoA + NADPH + H+ (R01976, EC 1.1.1.157). Catalysed by 3-hydroxybutyryl-CoA dehydrogenase: J4G43_006895, J4G43_036470, J4G43_037180.
(S)-3-Hydroxybutanoyl-CoA <=> (R)-3-Hydroxybutanoyl-CoA (R03276, EC 5.1.2.3). Catalysed by 3-hydroxyacyl-CoA dehydrogenase / enoyl-CoA hydratase / 3-hydroxybutyryl-CoA epimerase: J4G43_013330, J4G43_048690.
(R)-3-Hydroxybutanoyl-CoA <=> Poly-beta-hydroxybutyrate. n (R)-3-Hydroxybutanoyl-CoA <=> Poly-beta-hydroxybutyrate + n CoA (R04254, EC 2.3.1.304). Catalysed by poly[(R)-3-hydroxyalkanoate] polymerase subunit PhaC: J4G43_005765, J4G43_016525, phaC (J4G43_025050).
Poly-beta-hydroxybutyrate <=> (R)-3-((R)-3-Hydroxybutanoyloxy)butanoate. Poly-beta-hydroxybutyrate + H2O <=> Poly[(R)-3-hydroxybutanoate]x + (R)-3-((R)-3-Hydroxybutanoyloxy)butanoate (R05118, EC 3.1.1.75). Catalysed by poly(3-hydroxybutyrate) depolymerase: phaZ (J4G43_041290), phaZ (J4G43_051570).
3-Oxopropanoate <=> beta-Alanine. L-Alanine + 3-Oxopropanoate <=> Pyruvate + beta-Alanine (R00907, EC 2.6.1.18). Catalysed by beta-alanine--pyruvate transaminase: J4G43_011585.
Propanoyl-CoA <=> Propanoyl phosphate. Propanoyl-CoA + Orthophosphate <=> Propanoyl phosphate + CoA (R00921, EC 2.3.1.8). Catalysed by phosphate acetyltransferase: J4G43_027275.
Methylmalonate <=> (R)-Methylmalonyl-CoA. Methylmalonate + CoA + ATP <=> (R)-Methylmalonyl-CoA + AMP + Diphosphate (R03383, EC 6.2.1.-). Catalysed by malonyl-CoA/methylmalonyl-CoA synthetase: J4G43_001815.
Propanoyl-CoA <=> 2-Methylacetoacetyl-CoA. Propanoyl-CoA + Acetyl-CoA <=> CoA + 2-Methylacetoacetyl-CoA (R00927, EC 2.3.1.16). Catalysed by acetyl-CoA acyltransferase: J4G43_007190, J4G43_008990, J4G43_046780.
2-Chloro-3-oxoadipate <=> 2,5-Dichloro-4-oxohex-2-enedioate. 2,5-Dichloro-4-oxohex-2-enedioate + 2 NADH + 2 H+ <=> 2-Chloro-3-oxoadipate + Hydrochloric acid + 2 NAD+ (R06848, EC 1.3.1.32). Catalysed by maleylacetate reductase: J4G43_019095, J4G43_051100.
2,5-Dichloro-4-oxohex-2-enedioate <=> 2,5-Dichloro-carboxymethylenebut-2-en-4-olide. 2,5-Dichloro-carboxymethylenebut-2-en-4-olide + H2O <=> 2,5-Dichloro-4-oxohex-2-enedioate (R06835, EC 3.1.1.45). Catalysed by carboxymethylenebutenolidase: J4G43_033050, J4G43_042125.
Fumarate <=> L-Aspartate. L-Aspartate <=> Fumarate + Ammonia (R00490, EC 4.3.1.1). Catalysed by aspartate ammonia-lyase: J4G43_006300.
L-Glutamate <=> L-Glutamine. L-Glutamine + H2O <=> L-Glutamate + Ammonia (R00256, EC 3.5.1.2, 6.3.5.5). Catalysed by glutaminase: glsA (J4G43_021975); carbamoyl-phosphate synthase large subunit: carB; carbamoyl-phosphate synthase small subunit: carA; phosphoribosylformylglycinamidine synthase subunit PurQ / glutaminase: purQ.
L-Glutamate <=> D-Glutamate (R00260, EC 5.1.1.3). Catalysed by glutamate racemase: murI (J4G43_034175).
2-Oxoglutarate <=> L-Glutamate. 2 L-Glutamate + NADP+ <=> L-Glutamine + 2-Oxoglutarate + NADPH + H+ (R00114, EC 1.4.1.13). Catalysed by glutamate synthase (NADPH) large chain: gltB; glutamate synthase (NADPH) small chain: J4G43_007505.
L-Glutamate <=> (S)-1-Pyrroline-5-carboxylate. (S)-1-Pyrroline-5-carboxylate + NAD+ + 2 H2O <=> L-Glutamate + NADH + H+ (R00707, EC 1.2.1.88). Catalysed by RHH-type transcriptional regulator, proline utilization regulon repressor / proline dehydrogenase / delta 1-pyrroline-5-carboxylate dehydrogenase: putA.
2-Oxoglutarate <=> L-Glutamate. L-Glutamate + NAD+ + H2O <=> 2-Oxoglutarate + Ammonia + NADH + H+ (R00243, EC 1.4.1.2, 1.4.1.3). Catalysed by glutamate dehydrogenase (NAD(P)+): J4G43_022655; glutamate dehydrogenase: J4G43_004405.
Glyoxylate <=> 2-Hydroxy-3-oxopropanoate. 2 Glyoxylate <=> 2-Hydroxy-3-oxopropanoate + CO2 (R00013, EC 4.1.1.47). Catalysed by tartronate-semialdehyde synthase: gcl (J4G43_018325).
Glyoxylate <=> Glycolate. Glycolate + NADP+ <=> Glyoxylate + NADPH + H+ (R00465, EC 1.1.1.79). Catalysed by glyoxylate/hydroxypyruvate reductase: J4G43_009490, J4G43_041325.
(4R)-4-Hydroxy-2-oxoglutarate <=> L-erythro-4-Hydroxyglutamate. L-erythro-4-Hydroxyglutamate + 2-Oxoglutarate <=> (4R)-4-Hydroxy-2-oxoglutarate + L-Glutamate (R05052, EC 2.6.1.1). Catalysed by aspartate aminotransferase: J4G43_008890, J4G43_041955.
L-erythro-4-Hydroxyglutamate <=> L-1-Pyrroline-3-hydroxy-5-carboxylate. L-1-Pyrroline-3-hydroxy-5-carboxylate + NAD+ + 2 H2O <=> L-erythro-4-Hydroxyglutamate + NADH + H+ (R04444, EC 1.2.1.88). Catalysed by RHH-type transcriptional regulator, proline utilization regulon repressor / proline dehydrogenase / delta 1-pyrroline-5-carboxylate dehydrogenase: putA.
L-erythro-4-Hydroxyglutamate <=> L-1-Pyrroline-3-hydroxy-5-carboxylate. L-1-Pyrroline-3-hydroxy-5-carboxylate + NADP+ + 2 H2O <=> L-erythro-4-Hydroxyglutamate + NADPH + H+ (R04445, EC 1.2.1.88). Catalysed by RHH-type transcriptional regulator, proline utilization regulon repressor / proline dehydrogenase / delta 1-pyrroline-5-carboxylate dehydrogenase: putA.
L-erythro-4-Hydroxyglutamate <=> L-4-Hydroxyglutamate semialdehyde. L-erythro-4-Hydroxyglutamate + NADH + H+ <=> L-4-Hydroxyglutamate semialdehyde + NAD+ + H2O (R05051, EC 1.2.1.88). Catalysed by RHH-type transcriptional regulator, proline utilization regulon repressor / proline dehydrogenase / delta 1-pyrroline-5-carboxylate dehydrogenase: putA.
(4R)-4-Hydroxy-2-oxoglutarate <=> L-erythro-4-Hydroxyglutamate. D-Aspartate + (4R)-4-Hydroxy-2-oxoglutarate <=> Oxaloacetate + L-erythro-4-Hydroxyglutamate (R05053, EC 2.6.1.21). Catalysed by D-alanine transaminase: J4G43_007930.
Glyoxylate <=> Glycolate. Glycolate + Acceptor <=> Glyoxylate + Reduced acceptor (R00476, EC 1.1.99.14). Catalysed by glycolate dehydrogenase FAD-linked subunit: J4G43_008160; glycolate dehydrogenase FAD-binding subunit: J4G43_008175; glycolate dehydrogenase iron-sulfur subunit: glcF.
L-Serine + Glyoxylate <=> Glycine + Hydroxypyruvate. L-Serine + Pyruvate <=> Hydroxypyruvate + L-Alanine (R00585, EC 2.6.1.51). Catalysed by alanine-glyoxylate transaminase / serine-glyoxylate transaminase / serine-pyruvate transaminase: J4G43_003385, J4G43_035975, J4G43_035985.
Pyridoxine <=> Pyridoxine phosphate. ATP + Pyridoxine <=> ADP + Pyridoxine phosphate (R01909, EC 2.7.1.35). Catalysed by pyridoxine kinase: pdxY (J4G43_024445).
Hydroxypyruvate <=> 2-Hydroxy-3-oxopropanoate (R01394, EC 5.3.1.22). Catalysed by hydroxypyruvate isomerase: hyi (J4G43_018330).
Glycine <=> L-Threonine. L-Threonine <=> Glycine + Acetaldehyde (R00751, EC 4.1.2.48). Catalysed by threonine aldolase: J4G43_034210, J4G43_034700.
alpha-Aminopropiononitrile <=> Alanine. alpha-Aminopropiononitrile + 2 H2O <=> Alanine + Ammonia (R03542, EC 3.5.5.1). Catalysed by nitrilase: J4G43_031105.
gamma-Amino-gamma-cyanobutanoate <=> Glutamate. gamma-Amino-gamma-cyanobutanoate + 2 H2O <=> Glutamate + Ammonia (R01887, EC 3.5.5.1). Catalysed by nitrilase: J4G43_031105.
Oxaloacetate <=> Pyruvate. Oxaloacetate <=> Pyruvate + CO2 (R00217, EC 4.1.1.112). Catalysed by oxaloacetate decarboxylase: J4G43_031800.
Pyruvate <=> (S)-Lactate. (S)-Lactate + 2 Ferricytochrome c <=> Pyruvate + 2 Ferrocytochrome c + 2 H+ (R00196, EC 1.1.2.3). Catalysed by L-lactate dehydrogenase (cytochrome): J4G43_008935, J4G43_042070.
Acetate <=> Acetyl adenylate. ATP + Acetate <=> Diphosphate + Acetyl adenylate (R00316, EC 6.2.1.1). Catalysed by acetyl-CoA synthetase: acs, J4G43_010760, J4G43_022175.
Acetyl adenylate <=> Acetyl-CoA. Acetyl adenylate + CoA <=> AMP + Acetyl-CoA (R00236, EC 6.2.1.1). Catalysed by acetyl-CoA synthetase: acs, J4G43_010760, J4G43_022175.
Acetaldehyde <=> Acetate. Acetaldehyde + NAD+ + H2O <=> Acetate + NADH + H+ (R00710, EC 1.2.1.3). Catalysed by aldehyde dehydrogenase (NAD+): J4G43_007875, J4G43_016210, J4G43_020800, J4G43_034565.
Acetaldehyde <=> Acetate. Acetaldehyde + NADP+ + H2O <=> Acetate + NADPH + H+ (R00711, EC 1.2.1.-). Catalysed by aldehyde dehydrogenase: J4G43_028955.
Methylphosphonate <=> alpha-D-Ribose 1-methylphosphonate 5-triphosphate. ATP + Methylphosphonate <=> alpha-D-Ribose 1-methylphosphonate 5-triphosphate + Adenine (R10185, EC 2.7.8.37). Catalysed by alpha-D-ribose 1-methylphosphonate 5-triphosphate synthase subunit PhnL: phnL (J4G43_004685); alpha-D-ribose 1-methylphosphonate 5-triphosphate synthase subunit PhnI: J4G43_004670; alpha-D-ribose 1-methylphosphonate 5-triphosphate synthase subunit PhnH: phnH (J4G43_004665); alpha-D-ribose 1-methylphosphonate 5-triphosphate synthase subunit PhnG: phnG (J4G43_004660).
alpha-D-Ribose 1-methylphosphonate 5-triphosphate <=> alpha-D-Ribose 1-methylphosphonate 5-phosphate. alpha-D-Ribose 1-methylphosphonate 5-triphosphate + H2O <=> alpha-D-Ribose 1-methylphosphonate 5-phosphate + Diphosphate (R10186, EC 3.6.1.63). Catalysed by alpha-D-ribose 1-methylphosphonate 5-triphosphate diphosphatase: J4G43_004625, J4G43_004690.
alpha-D-Ribose 1-methylphosphonate 5-phosphate <=> alpha-D-Ribose 1,2-cyclic phosphate 5-phosphate. alpha-D-Ribose 1-methylphosphonate 5-phosphate + S-Adenosyl-L-methionine + Reduced acceptor <=> alpha-D-Ribose 1,2-cyclic phosphate 5-phosphate + Methane + L-Methionine + 5'-Deoxyadenosine + Acceptor (R10204, EC 4.7.1.1). Catalysed by alpha-D-ribose 1-methylphosphonate 5-phosphate C-P lyase: J4G43_004675.
alpha-D-Ribose 1,2-cyclic phosphate 5-phosphate <=> D-Ribose 1,5-bisphosphate. alpha-D-Ribose 1,2-cyclic phosphate 5-phosphate + H2O <=> D-Ribose 1,5-bisphosphate (R10205, EC 3.1.4.55). Catalysed by phosphoribosyl 1,2-cyclic phosphate phosphodiesterase: J4G43_027170.
D-Ribose 1,5-bisphosphate <=> 5-Phospho-alpha-D-ribose 1-diphosphate. D-Ribose 1,5-bisphosphate + ATP <=> 5-Phospho-alpha-D-ribose 1-diphosphate + ADP (R06836, EC 2.7.4.23). Catalysed by ribose 1,5-bisphosphokinase: phnN (J4G43_004695).
Pyruvate <=> (R)-Lactate. (R)-Lactate + 2 Ferricytochrome c <=> Pyruvate + 2 Ferrocytochrome c + 2 H+ (R00197, EC 1.1.2.4). Catalysed by D-lactate dehydrogenase (cytochrome): J4G43_019075, J4G43_038945.
Acetyl phosphate <=> Acetate. Acetyl phosphate + H2O <=> Acetate + Orthophosphate (R00317, EC 3.6.1.7). Catalysed by acylphosphatase: J4G43_031795.
Pyruvate <=> L-Cysteine. L-Cysteine + H2O <=> Hydrogen sulfide + Pyruvate + Ammonia (R00782, EC 4.4.1.13). Catalysed by cysteine-S-conjugate beta-lyase: metC.
L-Cystine <=> Thiocysteine. L-Cystine + H2O <=> Pyruvate + Ammonia + Thiocysteine (R02408, EC 4.4.1.13). Catalysed by cysteine-S-conjugate beta-lyase: metC.
L-Cysteate <=> 3-Sulfopyruvate. L-Cysteate + 2-Oxoglutarate <=> 3-Sulfopyruvate + L-Glutamate (R02433, EC 2.6.1.1). Catalysed by aspartate aminotransferase: J4G43_008890, J4G43_041955.
Pyruvate <=> D-Alanine. D-Alanine + 2-Oxoglutarate <=> Pyruvate + D-Glutamate (R01148, EC 2.6.1.21). Catalysed by D-alanine transaminase: J4G43_007930.
D-Alanine <=> D-Alanyl-D-alanine. ATP + 2 D-Alanine <=> ADP + Orthophosphate + D-Alanyl-D-alanine (R01150, EC 6.3.2.4). Catalysed by D-alanine-D-alanine ligase: J4G43_008680, J4G43_039185.
Pyruvate <=> D-Alanine. D-Amino acid + Pyruvate <=> 2-Oxo acid + D-Alanine (R01344, EC 2.6.1.21). Catalysed by D-alanine transaminase: J4G43_007930.
Pyruvate <=> Mercaptopyruvate. Mercaptopyruvate + Thioredoxin <=> Hydrogen sulfide + Pyruvate + Thioredoxin disulfide (R03105, EC 2.8.1.2). Catalysed by thiosulfate/3-mercaptopyruvate sulfurtransferase: J4G43_014095, sseA (J4G43_041195).
Pyruvate <=> Acetate. Pyruvate + Ubiquinone + H2O <=> Acetate + Ubiquinol + CO2 (R03145, EC 1.2.5.1). Catalysed by pyruvate dehydrogenase (quinone): J4G43_040070.
3-Sulfinylpyruvate <=> 3-Sulfino-L-alanine. 3-Sulfino-L-alanine + 2-Oxoglutarate <=> 3-Sulfinylpyruvate + L-Glutamate (R02619, EC 2.6.1.1). Catalysed by aspartate aminotransferase: J4G43_008890, J4G43_041955.
L-Cysteine + [Enzyme]-cysteine <=> [Enzyme]-S-sulfanylcysteine. [Enzyme]-cysteine + L-Cysteine <=> [Enzyme]-S-sulfanylcysteine + L-Alanine (R07460, EC 2.8.1.7). Catalysed by cysteine desulfurase: J4G43_024900, nifS (J4G43_045220).
Mercaptopyruvate <=> L-Cysteine. L-Cysteine + 2-Oxoglutarate <=> Mercaptopyruvate + Glutamate (R00896, EC 2.6.1.1). Catalysed by aspartate aminotransferase: J4G43_008890, J4G43_041955.
Phosphoenolpyruvate <=> Pyruvate. Nucleoside triphosphate + Pyruvate <=> NDP + Phosphoenolpyruvate (R02320, EC 2.7.1.40). Catalysed by pyruvate kinase: pyk.
Oxaloacetate <=> L-Aspartate. L-Aspartate + H2O + Oxygen <=> Oxaloacetate + Ammonia + Hydrogen peroxide (R00357, EC 1.4.3.16). Catalysed by L-aspartate oxidase: J4G43_014010.
Glyoxylate <=> Glycolate. Glycolate + NAD+ <=> Glyoxylate + NADH + H+ (R00717, EC 1.1.1.26). Catalysed by glyoxylate reductase: J4G43_000360.
2-Oxoglutarate <=> Succinyl-CoA. 2-Oxoglutarate + CoA + NAD+ <=> Succinyl-CoA + CO2 + NADH + H+ (R08549, EC 1.2.1.105). Catalysed by 2-oxoglutarate dehydrogenase E1 component: J4G43_002130; dihydrolipoyl dehydrogenase: lpdA; 2-oxoglutarate dehydrogenase E2 component (dihydrolipoamide succinyltransferase): odhB.
D-Glutamate <=> D-Glutamine. D-Glutamine + H2O <=> D-Glutamate + Ammonia (R01579, EC 3.5.1.2). Catalysed by glutaminase: glsA; phosphoribosylformylglycinamidine synthase subunit PurQ / glutaminase: purQ.
(3S)-Citramalyl-CoA <=> (S)-2-Methylmalate. Succinyl-CoA + (S)-2-Methylmalate <=> Succinate + (3S)-Citramalyl-CoA (R03154, EC 2.8.3.22). Catalysed by itaconate CoA-transferase: J4G43_011230.
Long-chain acyl-[acyl-carrier protein] <=> 5'-Methylthioadenosine. Acyl-[acyl-carrier protein] + S-Adenosyl-L-methionine <=> Acyl-carrier protein + 5'-Methylthioadenosine + N-Acyl-L-homoserine lactone (R08940, EC 2.3.1.184). Catalysed by acyl homoserine lactone synthase: J4G43_053780, J4G43_054860.
Succinate semialdehyde <=> 2,4-Dihydroxyhept-2-enedioate. Succinate semialdehyde + Pyruvate <=> 2,4-Dihydroxyhept-2-enedioate (R01647, EC 4.1.2.52). Catalysed by 4-hydroxy-2-oxoheptanedioate aldolase: J4G43_016995, J4G43_034180.
2-Hydroxy-2,4-pentadienoate <=> 2-Hydroxy-6-oxonona-2,4-diene-1,9-dioate. 2-Hydroxy-2,4-pentadienoate + Succinate <=> 2-Hydroxy-6-oxonona-2,4-diene-1,9-dioate + H2O (R02603, EC 3.7.1.14). Catalysed by 2-hydroxy-6-oxonona-2,4-dienedioate hydrolase: J4G43_002835.
2-Hydroxy-6-oxoocta-2,4,7-trienoate <=> 3-Vinylcatechol. 3-Vinylcatechol + Oxygen <=> 2-Hydroxy-6-oxoocta-2,4,7-trienoate (R05404, EC 1.13.11.2). Catalysed by catechol 2,3-dioxygenase: J4G43_011070, J4G43_050980.
2-Methylpropanoyl-CoA <=> 2-Methylprop-2-enoyl-CoA. 2-Methylpropanoyl-CoA + Acceptor <=> 2-Methylprop-2-enoyl-CoA + Reduced acceptor (R02661, EC 1.3.8.7). Catalysed by acyl-CoA dehydrogenase: J4G43_011085, J4G43_011235, J4G43_016815, J4G43_016850, J4G43_017060, J4G43_021295, J4G43_032540, J4G43_041775, J4G43_049230, J4G43_050040, J4G43_051170, J4G43_051305.
2-Methylprop-2-enoyl-CoA <=> (S)-3-Hydroxyisobutyryl-CoA. 2-Methylprop-2-enoyl-CoA + H2O <=> (S)-3-Hydroxyisobutyryl-CoA (R04224, EC 4.2.1.17). Catalysed by enoyl-CoA hydratase: J4G43_017280; 3-hydroxyacyl-CoA dehydrogenase / enoyl-CoA hydratase / 3-hydroxybutyryl-CoA epimerase: J4G43_013330, J4G43_048690.
(S)-3-Hydroxyisobutyrate <=> (S)-Methylmalonate semialdehyde. (S)-3-Hydroxyisobutyrate + NAD+ <=> (S)-Methylmalonate semialdehyde + NADH + H+ (R05066, EC 1.1.1.31). Catalysed by 3-hydroxyisobutyrate dehydrogenase: J4G43_014900, mmsB (J4G43_022170), J4G43_022605.
(S)-Methylmalonate semialdehyde <=> Propanoyl-CoA. (S)-Methylmalonate semialdehyde + CoA + NAD+ <=> Propanoyl-CoA + CO2 + NADH + H+ (R00935, EC 1.2.1.27). Catalysed by malonate-semialdehyde dehydrogenase (acetylating) / methylmalonate-semialdehyde dehydrogenase: J4G43_020460, J4G43_022155.
(S)-Methylmalonate semialdehyde <=> Methylmalonate. (S)-Methylmalonate semialdehyde + NAD+ + H2O <=> Methylmalonate + NADH + H+ (R03869, EC 1.2.1.3). Catalysed by aldehyde dehydrogenase (NAD+): J4G43_007875, J4G43_016210, J4G43_020800, J4G43_034565.
(S)-Methylmalonate semialdehyde <=> L-3-Aminoisobutanoate. L-Alanine + (S)-Methylmalonate semialdehyde <=> Pyruvate + L-3-Aminoisobutanoate (R04187, EC 2.6.1.18). Catalysed by beta-alanine--pyruvate transaminase: J4G43_011585.
D-Phenylalanine <=> Phenylpyruvate. D-Phenylalanine + H2O + Quinone <=> Phenylpyruvate + Ammonia + Hydroquinone (R01374, EC 1.4.5.1). Catalysed by D-amino-acid dehydrogenase: J4G43_011590, J4G43_033570, J4G43_041945.
Phenylpyruvate <=> 2-Hydroxyphenylacetate. Phenylpyruvate + Oxygen <=> 2-Hydroxyphenylacetate + CO2 (R01372, EC 1.13.11.27). Catalysed by 4-hydroxyphenylpyruvate dioxygenase: hppD.
D-Phenylalanine <=> Phenylpyruvate. D-Phenylalanine + 2-Oxoglutarate <=> Phenylpyruvate + D-Glutamate (R01582, EC 2.6.1.21). Catalysed by D-alanine transaminase: J4G43_007930.
2-Phenylacetamide <=> Phenylacetic acid. 2-Phenylacetamide + H2O <=> Phenylacetic acid + Ammonia (R02540, EC 3.5.1.4). Catalysed by amidase: J4G43_011030, J4G43_016685, J4G43_018690, J4G43_029110, J4G43_034605, J4G43_034645, J4G43_041475, J4G43_048005, J4G43_050325, J4G43_050575, J4G43_051225.
Benzene-1,2,4-triol <=> 2-Maleylacetate. Benzene-1,2,4-triol + Oxygen <=> 2-Maleylacetate (R03891, EC 1.13.11.37). Catalysed by hydroxyquinol 1,2-dioxygenase: J4G43_016120, J4G43_019080.
Benzene-1,2,4-triol <=> 3-Hydroxy-cis,cis-muconate. Benzene-1,2,4-triol + Oxygen <=> 3-Hydroxy-cis,cis-muconate (R04061, EC 1.13.11.37). Catalysed by hydroxyquinol 1,2-dioxygenase: J4G43_016120, J4G43_019080.
2,5-Dihydroxybenzoate <=> Maleylpyruvate. 2,5-Dihydroxybenzoate + Oxygen <=> Maleylpyruvate (R02656, EC 1.13.11.4). Catalysed by gentisate 1,2-dioxygenase: J4G43_019935.
3-Fumarylpyruvate <=> Fumarate + Pyruvate. 3-Fumarylpyruvate + H2O <=> Fumarate + Pyruvate (R01085, EC 3.7.1.20). Catalysed by fumarylpyruvate hydrolase: J4G43_035525, J4G43_041825.
L-Phenylalanine <=> 2-Phenylacetamide. L-Phenylalanine + Oxygen <=> 2-Phenylacetamide + CO2 (R00698, EC 1.11.1.21). Catalysed by catalase-peroxidase: katG (J4G43_000305).
L-Phenylalanine <=> Phenethylamine. L-Phenylalanine <=> Phenethylamine + CO2 (R00699, EC 4.1.1.28). Catalysed by aromatic-L-amino-acid/L-tryptophan decarboxylase: J4G43_035045.
L-Tyrosine + 3,4-Dihydroxy-L-phenylalanine <=> Dopaquinone. 3,4-Dihydroxy-L-phenylalanine + L-Tyrosine + Oxygen <=> Dopaquinone + 3,4-Dihydroxy-L-phenylalanine + H2O (R02078, EC 1.14.18.1). Catalysed by tyrosinase: J4G43_027030, J4G43_047670.
Mandelonitrile <=> Prunasin. Prunasin + H2O <=> Mandelonitrile + D-Glucose (R02558, EC 3.2.1.21). Catalysed by beta-glucosidase: J4G43_006805, J4G43_036930.
Prunasin <=> Amygdalin. Prunasin + D-Glucose <=> Amygdalin + H2O (R02985, EC 3.2.1.21). Catalysed by beta-glucosidase: J4G43_006805, J4G43_036930.
Quercetin <=> Isoquercitrin. Isoquercitrin + H2O <=> Quercetin + beta-D-Glucose (R13065, EC 3.2.1.21). Catalysed by beta-glucosidase: J4G43_006805, J4G43_036930.
Ferulate <=> Feruloyl-CoA. Ferulate + CoA + ATP <=> Feruloyl-CoA + Products of ATP breakdown (R05744, EC 6.2.1.34). Catalysed by trans-feruloyl-CoA synthase: J4G43_007210, J4G43_047475, J4G43_050850, J4G43_051175.
4-Coumaryl alcohol <=> p-Hydroxyphenyl lignin (R04007, EC 1.11.1.21). Catalysed by catalase-peroxidase: katG.
Coniferyl alcohol <=> Guaiacyl lignin (R02596, EC 1.11.1.21). Catalysed by catalase-peroxidase: katG.
Sinapyl alcohol <=> Syringyl lignin (R03919, EC 1.11.1.21). Catalysed by catalase-peroxidase: katG.
Itaconate <=> Itaconyl-CoA. ATP + Itaconate + CoA <=> ADP + Orthophosphate + Itaconyl-CoA (R02404, EC 6.2.1.5). Catalysed by succinyl-CoA synthetase alpha subunit: sucD; succinyl-CoA synthetase beta subunit: sucC.
Itaconate <=> Itaconyl-CoA. Succinyl-CoA + Itaconate <=> Succinate + Itaconyl-CoA (R02407, EC 2.8.3.-). Catalysed by itaconate CoA-transferase: J4G43_011230.
D-Fructose 6-phosphate <=> D-Fructose 1,6-bisphosphate. Diphosphate + D-Fructose 6-phosphate <=> Orthophosphate + D-Fructose 1,6-bisphosphate (R00764, EC 2.7.1.90). Catalysed by ATP-dependent phosphofructokinase / diphosphate-dependent phosphofructokinase: J4G43_012460.
D-Ribulose 5-phosphate <=> D-Ribulose. ATP + D-Ribulose <=> ADP + D-Ribulose 5-phosphate (R01526, EC 2.7.1.47). Catalysed by D-ribulokinase: J4G43_018645.
D-Ribulose <=> Ribitol. Ribitol + NAD+ <=> D-Ribulose + NADH + H+ (R01895, EC 1.1.1.56). Catalysed by ribitol 2-dehydrogenase: J4G43_041030.
GTP <=> GMP. GTP + H2O <=> GMP + Diphosphate (R00426, EC 3.6.1.9). Catalysed by nucleoside triphosphate diphosphatase: mazG.
GTP <=> Guanosine 3'-diphosphate 5'-triphosphate. ATP + GTP <=> AMP + Guanosine 3'-diphosphate 5'-triphosphate (R00429, EC 2.7.6.5). Catalysed by GTP diphosphokinase / guanosine-3',5'-bis(diphosphate) 3'-diphosphatase: J4G43_030640.
Guanosine 3'-diphosphate 5'-triphosphate <=> Guanosine 3',5'-bis(diphosphate). Guanosine 3'-diphosphate 5'-triphosphate + H2O <=> Guanosine 3',5'-bis(diphosphate) + Orthophosphate (R03409, EC 3.6.1.11, 3.6.1.40). Catalysed by exopolyphosphatase / guanosine-5'-triphosphate,3'-diphosphate pyrophosphatase: J4G43_022240, ppx (J4G43_023400).
Guanosine 3',5'-bis(diphosphate) <=> GDP. Guanosine 3',5'-bis(diphosphate) + H2O <=> GDP + Diphosphate (R00336, EC 3.1.7.2). Catalysed by GTP diphosphokinase / guanosine-3',5'-bis(diphosphate) 3'-diphosphatase: J4G43_030640.
GDP <=> GTP. GTP + Pyruvate <=> GDP + Phosphoenolpyruvate (R00430, EC 2.7.1.40). Catalysed by pyruvate kinase: pyk.
GTP <=> 3',5'-Cyclic GMP. GTP <=> 3',5'-Cyclic GMP + Diphosphate (R00434, EC 4.6.1.1). Catalysed by adenylate cyclase: J4G43_007750, J4G43_008090, J4G43_011165, J4G43_012845, J4G43_014550, J4G43_026360, J4G43_030540, J4G43_033890, J4G43_048165.
Guanine <=> GMP. GMP + Diphosphate <=> Guanine + 5-Phospho-alpha-D-ribose 1-diphosphate (R01229, EC 2.4.2.22). Catalysed by xanthine phosphoribosyltransferase: gpt (J4G43_033640).
Xanthine <=> Xanthosine 5'-phosphate. Xanthosine 5'-phosphate + Diphosphate <=> Xanthine + 5-Phospho-alpha-D-ribose 1-diphosphate (R02142, EC 2.4.2.22). Catalysed by xanthine phosphoribosyltransferase: gpt.
Xanthosine 5'-phosphate <=> Xanthosine. Xanthosine 5'-phosphate + H2O <=> Xanthosine + Orthophosphate (R02719, EC 3.1.3.5). Catalysed by 5'-nucleotidase: J4G43_014670; 5'/3'-nucleotidase: surE.
dGTP <=> dGMP. dGTP + H2O <=> dGMP + Diphosphate (R01855, EC 3.6.1.-). Catalysed by XTP/dITP diphosphohydrolase: rdgB (J4G43_001010).
dGTP <=> Deoxyguanosine. dGTP + H2O <=> Deoxyguanosine + Triphosphate (R01856, EC 3.1.5.1). Catalysed by dGTPase: J4G43_028740.
Deoxyguanosine <=> dGMP. dGMP + H2O <=> Deoxyguanosine + Orthophosphate (R01968, EC 3.1.3.5, 3.1.3.89). Catalysed by 5'-nucleotidase: J4G43_014670; 5'/3'-nucleotidase: surE; 5'-nucleotidase: J4G43_014075.
GTP <=> dGTP. GTP + Formate <=> dGTP + CO2 + H2O (R11633, EC 1.1.98.6). Catalysed by ribonucleoside-triphosphate reductase (formate): J4G43_015055.
Dihydrofolate <=> Folate. Dihydrofolate + NAD+ <=> Folate + NADH + H+ (R02235, EC 1.5.1.3). Catalysed by dihydrofolate reductase: J4G43_038690.
Folate <=> Tetrahydrofolate. Tetrahydrofolate + 2 NAD+ <=> Folate + 2 NADH + 2 H+ (R00937, EC 1.5.1.3). Catalysed by dihydrofolate reductase: J4G43_038690.
Tetrahydrofolate <=> 10-Formyltetrahydrofolate. 10-Formyltetrahydrofolate + H2O <=> Formate + Tetrahydrofolate (R00944, EC 3.5.1.10). Catalysed by formyltetrahydrofolate deformylase: purU (J4G43_035645).
Folinic acid <=> 5,10-Methenyltetrahydrofolate. ATP + Folinic acid + H+ <=> ADP + Orthophosphate + 5,10-Methenyltetrahydrofolate (R02301, EC 6.3.3.2). Catalysed by 5-formyltetrahydrofolate cyclo-ligase: J4G43_046170.
Tetrahydrofolate <=> 10-Formyltetrahydrofolate. L-Methionyl-tRNA + 10-Formyltetrahydrofolate <=> Tetrahydrofolate + N-Formylmethionyl-tRNA (R03940, EC 2.1.2.9). Catalysed by methionyl-tRNA formyltransferase: fmt (J4G43_004305), J4G43_028235.
Tetrahydrofolate <=> 5,10-Methenyltetrahydrofolate. 5'-Phosphoribosylglycinamide + 5,10-Methenyltetrahydrofolate + H2O <=> 5'-Phosphoribosyl-N-formylglycinamide + Tetrahydrofolate (R04326, EC 2.1.2.2). Catalysed by phosphoribosylglycinamide formyltransferase 1: purN.
Folate <=> Tetrahydrofolate. Tetrahydrofolate + 2 NADP+ <=> Folate + 2 NADPH + 2 H+ (R00940, EC 1.5.1.3). Catalysed by dihydrofolate reductase: J4G43_038690.
Dihydrofolate <=> Folate. Dihydrofolate + NADP+ <=> Folate + NADPH + H+ (R02236, EC 1.5.1.3). Catalysed by dihydrofolate reductase: J4G43_038690.
L-Methionine <=> Methanethiol. O-Acetyl-L-homoserine + Methanethiol <=> L-Methionine + Acetate (R00651, EC 2.5.1.49). Catalysed by O-acetylhomoserine (thiol)-lyase: J4G43_004725, J4G43_029925, J4G43_050570.
